Pathway: Riboflavin metabolism - Staphylococcus aureus subsp. aureus NCTC8325
KEGG pathway sao00740
Organism: Staphylococcus aureus subsp. aureus NCTC8325 (Prokaryotes > Bacteria > Bacilli > Staphylococcus)
Derived from the reference map by orthology, which does not show that the pathway is active here.
Class: Metabolism > Metabolism of cofactors and vitamins

Riboflavin biosynthesis, plants and bacteria, GTP => riboflavin/FMN/FAD (module M00125, complete in this genome):
(1) GTP => 2,5-Diamino-6-(5-phospho-D-ribosylamino)pyrimidin-4(3H)-one. GTP + 4 H2O <=> Formate + 2,5-Diamino-6-(5-phospho-D-ribosylamino)pyrimidin-4(3H)-one + 2 Orthophosphate (R00425, EC 3.5.4.25). Catalysed by 3,4-dihydroxy 2-butanone 4-phosphate synthase / GTP cyclohydrolase II: SAOUHSC_01887.
(2) 2,5-Diamino-6-(5-phospho-D-ribosylamino)pyrimidin-4(3H)-one => 5-Amino-6-(5'-phosphoribosylamino)uracil. 2,5-Diamino-6-(5-phospho-D-ribosylamino)pyrimidin-4(3H)-one + H2O <=> 5-Amino-6-(5'-phosphoribosylamino)uracil + Ammonia (R03459, EC 3.5.4.26). Catalysed by diaminohydroxyphosphoribosylaminopyrimidine deaminase / 5-amino-6-(5-phosphoribosylamino)uracil reductase: SAOUHSC_01889.
(3) 5-Amino-6-(5'-phosphoribosylamino)uracil => 5-Amino-6-(5'-phospho-D-ribitylamino)uracil. 5-Amino-6-(5'-phospho-D-ribitylamino)uracil + NADP+ <=> 5-Amino-6-(5'-phosphoribosylamino)uracil + NADPH + H+ (R03458, EC 1.1.1.193). Catalysed by diaminohydroxyphosphoribosylaminopyrimidine deaminase / 5-amino-6-(5-phosphoribosylamino)uracil reductase: SAOUHSC_01889.
(4) 5-Amino-6-(5'-phospho-D-ribitylamino)uracil => 5-Amino-6-(1-D-ribitylamino)uracil. 5-Amino-6-(5'-phospho-D-ribitylamino)uracil + H2O <=> 5-Amino-6-(1-D-ribitylamino)uracil + Orthophosphate (R07280, EC 3.1.3.104). Catalysed by 5-amino-6-(5-phospho-D-ribitylamino)uracil phosphatase: SAOUHSC_00909.
(5) New starting compound: D-Ribulose 5-phosphate => L-3,4-Dihydroxybutan-2-one 4-phosphate. D-Ribulose 5-phosphate <=> L-3,4-Dihydroxybutan-2-one 4-phosphate + Formate (R07281, EC 4.1.99.12). Catalysed by 3,4-dihydroxy 2-butanone 4-phosphate synthase / GTP cyclohydrolase II: SAOUHSC_01887.
(6) 5-Amino-6-(1-D-ribitylamino)uracil + L-3,4-Dihydroxybutan-2-one 4-phosphate => 6,7-Dimethyl-8-(D-ribityl)lumazine. 5-Amino-6-(1-D-ribitylamino)uracil + L-3,4-Dihydroxybutan-2-one 4-phosphate <=> 6,7-Dimethyl-8-(D-ribityl)lumazine + 2 H2O + Orthophosphate (R04457, EC 2.5.1.78). Catalysed by 6,7-dimethyl-8-ribityllumazine synthase: ribH (SAOUHSC_01886).
(7) 6,7-Dimethyl-8-(D-ribityl)lumazine => Riboflavin. 2 6,7-Dimethyl-8-(D-ribityl)lumazine <=> Riboflavin + 5-Amino-6-(1-D-ribitylamino)uracil (R00066, EC 2.5.1.9). Catalysed by riboflavin synthase: SAOUHSC_01888.
(8) Riboflavin => FMN. ATP + Riboflavin <=> ADP + FMN (R00549, EC 2.7.1.26). Catalysed by riboflavin kinase / FMN adenylyltransferase: SAOUHSC_01249.
(9) FMN => FAD. ATP + FMN <=> Diphosphate + FAD (R00161, EC 2.7.7.2). Catalysed by riboflavin kinase / FMN adenylyltransferase: SAOUHSC_01249.

Further reactions:
FMN => Reduced FMN. Reduced FMN + NADP+ <=> FMN + NADPH + H+ (R05706, EC 1.5.1.38). Catalysed by FMN reductase: SAOUHSC_00320; FMN reductase (NADPH): SAOUHSC_00366.
Dimethylallyl diphosphate => Dimethylallyl phosphate. Dimethylallyl diphosphate + H2O <=> Dimethylallyl phosphate + Orthophosphate (R12896, EC 3.6.1.-). Catalysed by ADP-ribose diphosphatase: SAOUHSC_01593.
Prenol => Dimethylallyl phosphate. Prenol + ATP <=> Dimethylallyl phosphate + ADP (R12897, EC 2.7.1.-). Catalysed by hydroxyethylthiazole kinase: SAOUHSC_02329.

Compounds on the reference map, across all species:
FAD; GTP; FMN; D-Ribulose 5-phosphate; Dimethylallyl diphosphate; Riboflavin; Ribitol; Reduced riboflavin; 5-Amino-6-(5'-phosphoribosylamino)uracil; 2,5-Diamino-6-(5-phospho-D-ribosylamino)pyrimidin-4(3H)-one; FADH2; Prenol; Lumichrome; Reduced FMN; Dimethylbenzimidazole; 6,7-Dimethyl-8-(D-ribityl)lumazine; 5-Amino-6-(5'-phospho-D-ribitylamino)uracil; 5-Amino-6-(1-D-ribitylamino)uracil; 7-Hydroxy-6-methyl-8-ribityllumazine; L-3,4-Dihydroxybutan-2-one 4-phosphate; 2-Amino-5-formylamino-6-(5-phospho-D-ribosylamino)pyrimidin-4(3H)-one; 2,5-Diamino-6-(5-phospho-D-ribitylamino)pyrimidin-4(3H)-one; Dimethylallyl phosphate; Prenylated FMNH2

Modules complete in this genome:
Riboflavin biosynthesis, plants and bacteria, GTP => riboflavin/FMN/FAD (M00125)

Related pathways:
Pentose phosphate pathway; Pentose and glucuronate interconversions; Purine metabolism; Porphyrin metabolism; Terpenoid backbone biosynthesis
